One subsystem of 2702.465 (emmamglass/bacterialvaginosis_interactions), a genome-scale metabolic model of Gardnerella vaginalis: 12 reactions and 11 genes.
The model file names no subsystems; reactions are grouped by the subsystem or pathway that their identifiers have in BiGG, VMH, KEGG or MetaCyc, so a group may be only a fragment of its pathway.
Identifiers like dsw:QR90_05065 are KEGG genes, often of other species, which seem to stand in for this genome's matching genes.

1. DNA (cytosine-5-)-methyltransferase, EC 2.1.1.37
   S-Adenosyl-L-methionine + DNA cytosine <=> S-Adenosyl-homocysteine + DNA 5-methylcytosine + H+  (cytosol)
   Genes: dsw:QR90_05065 or bhy:BHWA1_00699 or gva:HMPREF0424_0082

2. S-Adenosyl-L-homocysteine homocysteinylribohydrolase, EC 3.2.2.9
   H2O + S-Adenosyl-homocysteine <=> S-Ribosylhomocysteine + Adenine  (cytosol)
   Genes: gva:HMPREF0424_0220

3. 5'-methylthioadenosine nucleosidase, EC 3.2.2.16, 3.2.2.9
   5-Methylthioadenosine + H2O <=> 5-Methylthio-D-ribose + Adenine  (cytosol)
   Genes: gva:HMPREF0424_0220

4. 5-Methyltetrahydrofolate:L-homocysteine S-methyltransferase, EC 2.1.1.13
   Homocysteine + 5-Methyltetrahydrofolate <=> L-Methionine + Tetrahydrofolate  (cytosol)
   Genes: daa:AKL17_2636

5. L-Serine hydro-lyase (deaminating), EC 4.3.1.17
   L-Serine <=> Dehydroalanine + H2O  (cytosol)
   Genes: gva:HMPREF0424_0569

6. (R)-2-hydroxyacid:NAD+ oxidoreductase, EC 1.1.1.272, 1.1.1.337
   (2R)-3-Sulfolactate + NAD <=> 3-Sulfopyruvate + NADH + H+  (cytosol)
   Genes: gva:HMPREF0424_0584

7. L-Cysteate:2-oxoglutarate aminotransferase, EC 2.6.1.1
   L-Cysteate + 2-Oxoglutarate <=> L-Glutamate + 3-Sulfopyruvate  (cytosol)
   Genes: gva:HMPREF0424_1220

8. 3-Sulfino-L-Alanine:2-Oxoglutarate Aminotransferase, EC 2.6.1.1
   3-Sulfinoalanine + 2-Oxoglutarate <=> 3-Sulfinopyruvate + L-Glutamate  (cytosol)
   Genes: gva:HMPREF0424_1220

9. CGT, EC 2.6.1.1, 2.6.1.3
   L-Glutamate + Mercaptopyruvate <=> 2-Oxoglutarate + L-Cysteine  (cytosol)
   Genes: gva:HMPREF0424_1220

10. 3-Mercaptolactate:NAD+ oxidoreductase, EC 1.1.1.27
   3-Mercaptolactate + NAD <=> Mercaptopyruvate + NADH + H+  (cytosol)
   Genes: gva:HMPREF0424_0663

11. Serine Acetyltransferase, EC 2.3.1.30
   Acetyl-CoA + L-Serine <=> CoA + O-Acetyl-L-serine  (cytosol)
   Genes: mpl:Mpal_1220

12. Cysteine Synthase, EC 2.5.1.47, 2.5.1.65
   H2S + O-Acetyl-L-serine => Acetate + L-Cysteine  (cytosol)
   Genes: pfla:Pflav_073950

Genes: dsw:QR90_05065, bhy:BHWA1_00699, gva:HMPREF0424_0082, gva:HMPREF0424_0220, daa:AKL17_2636, gva:HMPREF0424_0569, gva:HMPREF0424_0584, pfla:Pflav_073950, gva:HMPREF0424_0663, mpl:Mpal_1220, gva:HMPREF0424_1220

Subsystem: Cysteine and methionine metabolism